N-glycan biosynthesis in Saccharomyces cerevisiae S288C
Subsystem of The Consensus Genome-Scale Metabolic Model of Yeast (hongzhonglu/digital_cell_course), a genome-scale metabolic model of Saccharomyces cerevisiae S288C. It holds 12 reactions and 21 genes.

- beta-D-mannosyldiacetylchitobiosyldiphosphodolichol + GDP-alpha-D-mannose + H+ => alpha-D-mannosyl-beta-D-mannosyldiacetylchitobiosyldiphosphodolichol + GDP in the Golgi. alpha 1,2-mannosyltransferase (EC 2.4.1.-), encoded by KTR4 or KTR3 or KRE2 or YUR1 or KTR2 or KTR5 or KTR1 or KTR6. PMID 14752117, 21623372, 8631921, 9020857. model.S(604,171) curated (PR #222)
- GDP-alpha-D-mannose + N,N'-diacetylchitobiosyldiphosphodolichol => beta-D-mannosyldiacetylchitobiosyldiphosphodolichol + GDP + H+ in the cytoplasm. beta-1,4 mannosyltransferase (EC 2.4.1.142), encoded by ALG1. PMID 6368538. model.S(601,205) curated (PR #222)
- dolichyl phosphate [cytoplasm] + GDP-alpha-D-mannose [cytoplasm] => dolichyl D-mannosyl phosphate [endoplasmic reticulum] + GDP [cytoplasm] + H+ [cytoplasm]. dolichyl-phosphate D-mannosyltransferase (EC 2.4.1.83), encoded by DPM1. model.S(601,318) curated (PR #222)
- dolichyl D-mannosyl phosphate => dolichyl phosphate + mannan in the endoplasmic reticulum. dolichyl-phosphate-mannose--protein mannosyltransferase (EC 2.4.1.109), encoded by (PMT2 and PMT1) or PMT5 or PMT4 or PMT3. model.S(602,319) curated (PR #222)
- dolichyl D-mannosyl phosphate + G10596 <=> dolichyl phosphate + G10597 in the endoplasmic reticulum. Dol-P-Man:Man(7)GlcNAc(2)-PP-Dol alpha-1,6-mannosyltransferase (EC 2.4.1.260) (Asparagine-linked glycosylation protein 12) (Dolichyl-P-Man:Man(7)GlcNAc(2)-PP-dolichyl-alpha-1,6-mannosyltransferase) (Extracellular mutant protein 39) (Mannosyltransferase ALG12), encoded by ALG12. added after new annotation (PR #142)
- H+ + Dolichyl beta-D-glucosyl phosphate + G00007 <=> dolichyl phosphate + G10598 in the endoplasmic reticulum. dolichyl beta-D-glucosyl phosphate:D-Man-alpha-(1->2)-D-Man-alpha-(1->2)-D-Man-alpha-(1->3)-[D-Man-alpha-(1->2)-D-Man-alpha-(1->3)-[D-Man-alpha-(1->2)-D-Man-alpha-(1->6)]-D-Man-alpha-(1->6)]-D-Man-beta-(1->4)-D-GlcNAc-beta-(1->4)-D-GlcNAc-diphosphodolichol alpha-1,3-glucosyltransferase (EC 2.4.1.267), encoded by ALG6. added after new annotation (PR #142) | model.S(602,3681) curated (PR #222)
- dolichyl phosphate + UDP-D-glucose <=> 2 H+ + UDP + Dolichyl beta-D-glucosyl phosphate in the endoplasmic reticulum. UDPglucose:dolichyl-phosphate beta-D-glucosyltransferase (EC 2.4.1.117), encoded by ALG5. added after new annotation (PR #142) | MetaNetX ID curated (PR #220) | model.S(602,3689) curated (PR #222)
- GDP-alpha-D-mannose + G10694 <=> H+ + GDP + G01813 in the endoplasmic reticulum. Initiation-specific alpha-1,6-mannosyltransferase (EC 2.4.1.232) (Outer chain elongation protein 1), encoded by OCH1. added after new annotation (PR #142)
- GDP-alpha-D-mannose + G00003 <=> H+ + GDP + G00004 in the endoplasmic reticulum. Alpha-1,3/1,6-mannosyltransferase ALG2 (EC 2.4.1.132) (EC 2.4.1.257) (Asparagine-linked glycosylation protein 2) (GDP-Man:Man(1)GlcNAc(2)-PP-Dol alpha-1,3-mannosyltransferase) (GDP-Man:Man(1)GlcNAc(2)-PP-dolichol mannosyltransferase) (GDP-Man:Man(2)GlcNAc(2)-PP-Dol alpha-1,6-mannosyltransferase), encoded by ALG2. added after new annotation (PR #142)
- GDP-alpha-D-mannose + G00004 <=> H+ + GDP + G00005 in the endoplasmic reticulum. GDP-D-mannose:D-Man-alpha-(1->3)-D-Man-beta-(1->4)-D-GlcNAc-beta-(1->4)-D-GlcNAc-diphosphodolichol alpha-6-mannosyltransferase (EC 2.4.1.132, 2.4.1.257), encoded by ALG2. added after new annotation (PR #142)
- 2 GDP-alpha-D-mannose + G00005 <=> 2 H+ + 2 GDP + G10526 in the endoplasmic reticulum. GDP-mannose:glycolipid 1,2-alpha-D-mannosyltransferase (EC 2.4.1.131), encoded by ALG11. added after new annotation (PR #142)
- 2 GDP-alpha-D-mannose + G10526 <=> 2 H+ + 2 GDP + G00006 in the endoplasmic reticulum. GDP-mannose:glycolipid 1,2-alpha-D-mannosyltransferase (EC 2.4.1.131), encoded by ALG11. added after new annotation (PR #142)

Genes: KTR4, KTR3, KRE2, YUR1, KTR2, KTR5, KTR1, KTR6, ALG1, DPM1, PMT2, PMT1, PMT5, PMT4, PMT3, OCH1, ALG2, ALG11, ALG12, ALG6, ALG5